Glyoxylate Metabolism in an organism or community that the file does not name
Subsystem of lane122s000519_bin.2.s (franciscozorrilla/soil_auxo), a genome-scale metabolic model of an organism or community that the file does not name. It holds 4 reactions and 2 genes.
The model file names no subsystems; reactions are grouped by the subsystem or pathway that their identifiers have in BiGG, VMH, KEGG or MetaCyc, so a group may be only a fragment of its pathway.

1. Dehydroglycine Hydratase
   Dehydroglycine + H2O + H+ → Glyoxylate + Ammonium  (cytosol)
   Genes: none (spontaneous)

2. Glycolate dehydrogenase (NAD), EC 1.1.1.26, 1.1.1.29, 1.1.1.79
   Glyoxylate + H+ + NADH → Glycolate + NAD+  (cytosol)
   Genes: NODE_1_length_853921_cov_84_003566_354
   Rhea 18229, 18230; KEGG R00717; MetaNetX MNXR100331

3. Glycolate dehydrogenase (NADP), EC 1.1.1.79
   Glyoxylate + H+ + NADPH → Glycolate + NADP+  (cytosol)
   Genes: NODE_1_length_853921_cov_84_003566_354
   Rhea 10992, 10993; KEGG R00465; MetaNetX MNXR100332

4. Glycerate kinase, EC 2.7.1.31
   ATP + (R)-Glycerate → 3-Phospho-D-glycerate + ADP + H+  (cytosol)
   Genes: NODE_1_length_853921_cov_84_003566_852
   Rhea 23516, 23517; KEGG R01514; MetaNetX MNXR100328